Pathway: Integrated stress response (ISR) signaling pathway - Aureimonas sp. OT7
KEGG pathway aala04156
Organism: Aureimonas sp. OT7 (Prokaryotes > Bacteria > Alphaproteobacteria > Aureimonas)
Derived from the reference map by orthology, which does not show that the pathway is active here.
Class: Cellular Processes > Cell growth and death

## Genes
  IGS74_01205: tRNA-Met [K14230]
  IGS74_06015: tRNA-Ile [K14230]
  IGS74_15970: tRNA-Met [K14230]
  dnaK (IGS74_02660): molecular chaperone DnaK [K04043]
  groL (IGS74_01125): chaperonin GroEL [K04077; EC 5.6.1.7]
  groL (IGS74_06725): chaperonin GroEL [K04077; EC 5.6.1.7]
  groEL (IGS74_16085): chaperonin GroEL [K04077; EC 5.6.1.7]
  IGS74_06000: gamma-glutamylcyclotransferase [K07232; EC 4.3.2.7]
